Phenylalanine metabolism - Alteromonas sp. RKMC-009
KEGG pathway alr00360
Organism: Alteromonas sp. RKMC-009 (Prokaryotes > Bacteria > other Gammaproteobacteria > Alteromonas)
The steps and any description are KEGG's general ones. This genome's genes are matched to them by orthology.
Class: Metabolism > Amino acid metabolism

[Reactions]
trans-3-Hydroxycinnamate => trans-2,3-Dihydroxycinnamate. trans-3-Hydroxycinnamate + Oxygen + NADH + H+ <=> trans-2,3-Dihydroxycinnamate + H2O + NAD+ (R06787, EC 1.14.13.127). Catalysed by 3-(3-hydroxy-phenyl)propionate hydroxylase: DS731_01390.
3-(3-Hydroxyphenyl)propanoic acid => 3-(2,3-Dihydroxyphenyl)propanoate. 3-(3-Hydroxyphenyl)propanoic acid + Oxygen + NADH + H+ <=> 3-(2,3-Dihydroxyphenyl)propanoate + H2O + NAD+ (R06786, EC 1.14.13.127). Catalysed by 3-(3-hydroxy-phenyl)propionate hydroxylase: DS731_01390.
Phenylpyruvate <=> L-Phenylalanine. L-Phenylalanine + 2-Oxoglutarate <=> Phenylpyruvate + L-Glutamate (R00694, EC 2.6.1.1, 2.6.1.9). Catalysed by aspartate aminotransferase: DS731_11670; histidinol-phosphate aminotransferase: hisC (DS731_13870), DS731_17305, DS731_15875.
Phenylpyruvate => 2-Hydroxyphenylacetate. Phenylpyruvate + Oxygen <=> 2-Hydroxyphenylacetate + CO2 (R01372, EC 1.13.11.27). Catalysed by 4-hydroxyphenylpyruvate dioxygenase: hppD (DS731_06915).
D-Phenylalanine <=> Phenylpyruvate. D-Phenylalanine + 2-Oxoglutarate <=> Phenylpyruvate + D-Glutamate (R01582, EC 2.6.1.21). Catalysed by D-alanine transaminase: DS731_11745.
2-Phenylacetamide => Phenylacetic acid. 2-Phenylacetamide + H2O <=> Phenylacetic acid + Ammonia (R02540, EC 3.5.1.4). Catalysed by amidase: DS731_04870.
L-Phenylalanine => 2-Phenylacetamide. L-Phenylalanine + Oxygen <=> 2-Phenylacetamide + CO2 (R00698, EC 1.11.1.21). Catalysed by catalase-peroxidase: katG (DS731_14570).
Phenethylamine <=> Phenylacetaldehyde. Phenethylamine + Oxygen + H2O <=> Phenylacetaldehyde + Ammonia + Hydrogen peroxide (R02613, EC 1.4.3.4). Catalysed by monoamine oxidase: DS731_11835.
L-Phenylalanine => L-Tyrosine. Tetrahydrobiopterin + L-Phenylalanine + Oxygen <=> Dihydrobiopterin + L-Tyrosine + H2O (R01795, EC 1.14.16.1). Catalysed by phenylalanine-4-hydroxylase: DS731_06905.
